One subsystem of AGORA2 Actinomyces meyeri DSM 20733, a genome-scale metabolic model of Actinomyces meyeri DSM 20733, version 2.01: 4 reactions and 5 genes.

1. Adenine Phosphoribosyltransferase, EC 2.4.2.7, 2.4.2.8
   Adenine + 5-Phospho-alpha-D-ribose 1-diphosphate → AMP + Diphosphate  (cytosol)
   Genes: BLT68_RS01415

2. Guanine Phosphoribosyltransferase, EC 2.4.2.22, 2.4.2.7, 2.4.2.8
   Guanine + 5-Phospho-alpha-D-ribose 1-diphosphate → GMP + Diphosphate  (cytosol)
   Genes: BLT68_RS04765 or BLT68_RS08190

3. Hypoxanthine Phosphoribosyltransferase (Hypoxanthine), EC 2.4.2.8
   Hypoxanthine + 5-Phospho-alpha-D-ribose 1-diphosphate → IMP + Diphosphate  (cytosol)
   Genes: BLT68_RS04765

4. uracil phosphoribosyltransferase, EC 2.4.2.9
   5-Phospho-alpha-D-ribose 1-diphosphate + uracil → Diphosphate + UMP  (cytosol)
   Genes: BLT68_RS01890 and (BLT68_RS01890 or BLT68_RS04240)

Subsystem: Nucleotide salvage pathway